Organism: Homo sapiens
Category: Metabolic

Description:
A triglyceride (TG, triacylglycerol, TAG, or triacylglyceride) is an ester derived from glycerol and three fatty acids. Triglycerides are the main constituents of body fat in humans and other animals, as well as vegetable fat. They are also present in the blood to enable the bidirectional transference of adipose fat and blood glucose from the liver, and are a major component of human skin oils. (Wikipedia) De novo biosynthesis of triglycerides is also known as the phosphatidic acid pathway, and it is mainly associated with the liver and adipose tissue. All membrane-localized enzymes are coloured dark green in the image. First, dihydroxyacetone phosphate (or glycerone phosphate) from glycolysis is used by the cytosolic enzyme glycerol-3-phosphate dehydrogenase [NAD(+)] to synthesize sn-glycerol 3-phosphate. Second, the mitochondrial outer membrane enzyme glycerol-3-phosphate acyltransferase esterifies an acyl-group to the sn-1 position of sn-glycerol 3-phosphate to form 1-acyl-sn-glycerol 3-phosphate (lysophosphatidic acid or LPA). The next three steps are localized to the endoplasmic reticulum membrane. The enzyme 1-acyl-sn-glycerol-3-phosphate acyltransferase converts LPA into phosphatidic acid (1,2-diacyl-sn-glycerol 3-phosphate) by esterifying an acyl-group to the sn-2 position of the glycerol backbone. Next, magnesium-dependent phosphatidate phosphatase catalyzes the conversion of phosphatidic acid into diacylglycerol. Last, the enzyme diacylglycerol O-acyltransferase synthesizes triacylglycerol from diacylglycerol and a fatty acyl-CoA.

Proteins:
Glycerol-3-phosphate acyltransferase 1, mitochondrial (GPAM, Q9HCL2); Glycerol-3-phosphate dehydrogenase [NAD(+)], cytoplasmic (GPD1, P21695); 1-acyl-sn-glycerol-3-phosphate acyltransferase alpha (AGPAT1, Q99943); Diacylglycerol O-acyltransferase 1 (DGAT1, O75907); Phosphatidate phosphatase LPIN1 (LPIN1, Q14693)

Metabolites:
Coenzyme A; DG(20:1(11Z)/22:1(13Z)/0:0); Dihydroxyacetone phosphate; Erucoyl-CoA; Glycerol 3-phosphate; Gondoyl-CoA; Hydrogen Ion; LPA(20:1(11Z)/0:0); NAD; NADH; PA(20:1(11Z)/22:1(13Z)); Phosphate; TG(20:1(11Z)/22:1(13Z)/18:3(9Z,12Z,15Z)); Water; alpha-Linolenoyl-CoA

Steps:
1. NADH + Dihydroxyacetone phosphate + Hydrogen Ion => NAD + Glycerol 3-phosphate; catalysed by Glycerol-3-phosphate dehydrogenase [NAD(+)], cytoplasmic (GPD1)
2. Gondoyl-CoA + Glycerol 3-phosphate => Coenzyme A + LPA(20:1(11Z)/0:0); catalysed by Glycerol-3-phosphate acyltransferase 1, mitochondrial (GPAM)
3. LPA(20:1(11Z)/0:0) + Erucoyl-CoA => Coenzyme A + PA(20:1(11Z)/22:1(13Z)); catalysed by 1-acyl-sn-glycerol-3-phosphate acyltransferase alpha (AGPAT1)
4. Water + PA(20:1(11Z)/22:1(13Z)) => DG(20:1(11Z)/22:1(13Z)/0:0) + Phosphate; catalysed by Phosphatidate phosphatase LPIN1 (LPIN1)
5. alpha-Linolenoyl-CoA + DG(20:1(11Z)/22:1(13Z)/0:0) => Coenzyme A + TG(20:1(11Z)/22:1(13Z)/18:3(9Z,12Z,15Z)); catalysed by Diacylglycerol O-acyltransferase 1 (DGAT1)

Linked pathways:
Glycolysis via Dihydroxyacetone phosphate

References:
PMID 18238778, PMID 21873652, PMID 16214399, PMID 8944226, PMID 24549054, PMID 7772607, PMID 14702039, PMID 17974005

Pathway: De Novo Triacylglycerol Biosynthesis TG(20:1(11Z)/22:1(13Z)/18:3(9Z,12Z,15Z)) (SMP0022781, PW023656)